Heme Biosynthesis in Saccharomyces cerevisiae S288C
Subsystem of cerevisiaeMod1accoa (notblank/Sacaromises-B-and-C), a genome-scale metabolic model of Saccharomyces cerevisiae S288C. It holds 4 reactions and 2 genes.
The model file names no subsystems; reactions are grouped by the subsystem or pathway that their identifiers have in BiGG, VMH, KEGG or MetaCyc, so a group may be only a fragment of its pathway.

1. 5 Aminolevulinate mitochondrial transport
   5-Amino-4-oxopentanoate [cytosol] ⇌ 5-Amino-4-oxopentanoate [mitochondria]

2. Protoporphyrinogen IX mitochondrial transport
   Protoporphyrinogen IX [cytosol] ⇌ Protoporphyrinogen IX [mitochondria]

3. Protoporphyrinogen oxidase  mitochondrial, EC 1.3.3.4
   3 O2 + 2 Protoporphyrinogen IX → 6 H2O + 2 Protoporphyrin  (mitochondria)
   Genes: HEM14 [YER014W]

4. Ferrochelatase  mitochondrial, EC 4.99.1.1
   Fe2+ + Protoporphyrin → 2 H+ + Protoheme C34H30FeN4O4  (mitochondria)
   Genes: HEM15 [YOR176W]